Cardiolipin Biosynthesis CL(15:0/20:0/i-21:0/i-24:0) (SMP0662712)

Organism: Rattus norvegicus
Category: Metabolite Pathway / Metabolic
Propagated by homology from SMP0222198

Description:
Cardiolipin (CL) is an important component of the inner mitochondrial membrane where it constitutes about 20% of the total lipid composition. It is essential for the optimal function of numerous enzymes that are involved in mitochondrial energy metabolism (Wikipedia). Cardiolipin biosynthesis occurs mainly in the mitochondria, but there also exists an alternative synthesis route for CDP-diacylglycerol that takes place in the endoplasmic reticulum. This second route may supplement this pathway. All membrane-localized enzymes are coloured dark green in the image. First, dihydroxyacetone phosphate (or glycerone phosphate) from glycolysis is used by the cytosolic enzyme glycerol-3-phosphate dehydrogenase [NAD(+)] to synthesize sn-glycerol 3-phosphate. Second, the mitochondrial outer membrane enzyme glycerol-3-phosphate acyltransferase esterifies an acyl-group to the sn-1 position of sn-glycerol 3-phosphate to form 1-acyl-sn-glycerol 3-phosphate (lysophosphatidic acid or LPA). Third, the enzyme 1-acyl-sn-glycerol-3-phosphate acyltransferase converts LPA into phosphatidic acid (PA or 1,2-diacyl-sn-glycerol 3-phosphate) by esterifying an acyl-group to the sn-2 position of the glycerol backbone. PA is then transferred to the inner mitochondrial membrane to continue cardiolipin synthesis. Fourth, magnesium-dependent phosphatidate cytidylyltransferase catalyzes the conversion of PA into CDP-diacylglycerol. Fifth, CDP-diacylglycerol--glycerol-3-phosphate 3-phosphatidyltransferase synthesizes phosphatidylglycerophosphate (PGP). Sixth, phosphatidylglycerophosphatase and protein-tyrosine phosphatase dephosphorylates PGP to form phosphatidylglycerol (PG). Last, cardiolipin synthase catalyzes the synthesis of cardiolipin by transferring a phosphatidyl group from a second CDP-diacylglycerol to PG. It requires a divalent metal cation cofactor.

References:
PMID 15057822, PMID 22673903, PMID 15489334, PMID 15632090